Cardiolipin Biosynthesis CL(15:0/18:2(9Z,12Z)/18:3(9Z,12Z,15Z)/20:4(8Z,11Z,14Z,17Z)) (SMP0098116, PW099139)

Organism: Drosophila melanogaster
Category: Metabolite Pathway / Metabolic

Reactions
1. NADH + Dihydroxyacetone phosphate + Hydrogen Ion => NAD + Glycerol 3-phosphate; enzyme: Glycerol-3-phosphate dehydrogenase [NAD(+)], cytoplasmic (Gpdh)
2. Pentadecanoyl-CoA + Glycerol 3-phosphate => Coenzyme A + LPA(15:0/0:0); enzyme: BcDNA.GH07066 (mino)
3. Linoleoyl-CoA + LPA(15:0/0:0) => Coenzyme A + PA(15:0/18:2(9Z,12Z)); enzyme: 1-acyl-sn-glycerol-3-phosphate acyltransferase (Agpat1)
4. Transport: PA(15:0/18:2(9Z,12Z)) [Mitochondrial Outer Membrane] => PA(15:0/18:2(9Z,12Z)) [Mitochondrial Inner Membrane]
5. PA(15:0/18:2(9Z,12Z)) + Cytidine triphosphate => CDP-DG(15:0/18:2(9Z,12Z)) + Pyrophosphate; enzyme: Phosphatidate cytidylyltransferase (CdsA-RA); EC 2.7.7.41
6. CDP-DG(15:0/18:2(9Z,12Z)) + Glycerol 3-phosphate => Cytidine monophosphate + PGP(15:0/18:2(9Z,12Z)); enzyme: CDP-diacylglycerol--glycerol-3-phosphate 3-phosphatidyltransferase (PL D); EC 2.7.8.5
7. Water + PGP(15:0/18:2(9Z,12Z)) => PG(15:0/18:2(9Z,12Z)) + Phosphate; enzyme: Phosphatidylglycerophosphatase and protein-tyrosine phosphatase 1 (PTPMT1)
8. CDP-DG(18:3(9Z,12Z,15Z)/20:4(8Z,11Z,14Z,17Z)) + PG(15:0/18:2(9Z,12Z)) => Cytidine monophosphate + CL(15:0/18:2(9Z,12Z)/18:3(9Z,12Z,15Z)/20:4(8Z,11Z,14Z,17Z)); enzyme: Probable cardiolipin synthase (CMP-forming) (CLS)

Linked pathways
Glycolysis via Dihydroxyacetone phosphate

Proteins
Phosphatidate cytidylyltransferase (CdsA-RA, B6IDT4); BcDNA.GH07066 (mino, Q9Y137); 1-acyl-sn-glycerol-3-phosphate acyltransferase (Agpat1, Q9VYJ4); Glycerol-3-phosphate dehydrogenase [NAD(+)], cytoplasmic (Gpdh, Q9VML0); CDP-diacylglycerol--glycerol-3-phosphate 3-phosphatidyltransferase (PL D, Q9VE36); Phosphatidylglycerophosphatase and protein-tyrosine phosphatase 1 (PTPMT1, Q9VCI6); Probable cardiolipin synthase (CMP-forming) (CLS, Q9VBN4)

Metabolites
CDP-DG(15:0/18:2(9Z,12Z)); CDP-DG(18:3(9Z,12Z,15Z)/20:4(8Z,11Z,14Z,17Z)); CL(15:0/18:2(9Z,12Z)/18:3(9Z,12Z,15Z)/20:4(8Z,11Z,14Z,17Z)); Coenzyme A; Cytidine monophosphate; Cytidine triphosphate; Dihydroxyacetone phosphate; Glycerol 3-phosphate; Hydrogen Ion; LPA(15:0/0:0); Linoleoyl-CoA; NAD; NADH; PA(15:0/18:2(9Z,12Z)); PG(15:0/18:2(9Z,12Z)); PGP(15:0/18:2(9Z,12Z)); Pentadecanoyl-CoA; Phosphate; Pyrophosphate; Water

Summary
Cardiolipin (CL) is an important component of the inner mitochondrial membrane where it constitutes about 20% of the total lipid composition. It is essential for the optimal function of numerous enzymes that are involved in mitochondrial energy metabolism (Wikipedia). Cardiolipin biosynthesis occurs mainly in the mitochondria, but there also exists an alternative synthesis route for CDP-diacylglycerol that takes place in the endoplasmic reticulum. This second route may supplement this pathway. All membrane-localized enzymes are coloured dark green in the image. First, dihydroxyacetone phosphate (or glycerone phosphate) from glycolysis is used by the cytosolic enzyme glycerol-3-phosphate dehydrogenase [NAD(+)] to synthesize sn-glycerol 3-phosphate. Second, the mitochondrial outer membrane enzyme glycerol-3-phosphate acyltransferase esterifies an acyl-group to the sn-1 position of sn-glycerol 3-phosphate to form 1-acyl-sn-glycerol 3-phosphate (lysophosphatidic acid or LPA). Third, the enzyme 1-acyl-sn-glycerol-3-phosphate acyltransferase converts LPA into phosphatidic acid (PA or 1,2-diacyl-sn-glycerol 3-phosphate) by esterifying an acyl-group to the sn-2 position of the glycerol backbone. PA is then transferred to the inner mitochondrial membrane to continue cardiolipin synthesis. Fourth, magnesium-dependent phosphatidate cytidylyltransferase catalyzes the conversion of PA into CDP-diacylglycerol. Fifth, CDP-diacylglycerol--glycerol-3-phosphate 3-phosphatidyltransferase synthesizes phosphatidylglycerophosphate (PGP). Sixth, phosphatidylglycerophosphatase and protein-tyrosine phosphatase dephosphorylates PGP to form phosphatidylglycerol (PG). Last, cardiolipin synthase catalyzes the synthesis of cardiolipin by transferring a phosphatidyl group from a second CDP-diacylglycerol to PG. It requires a divalent metal cation cofactor.

References
PMID 21676256, PMID 22409430, PMID 21985965, PMID 10731132, PMID 12537568, PMID 12537572